One subsystem of ModelinRefCondition_orot (SystemsBioinformatics/cbmpy), a genome-scale metabolic model of an organism or community that the file does not name: 5 reactions.
The model file names no subsystems; reactions are grouped by the subsystem or pathway that their identifiers have in BiGG, VMH, KEGG or MetaCyc, so a group may be only a fragment of its pathway.

1. D-Lactaldehyde_NAD+ oxidoreductase (glutathione-formylating)
   NAD+ + Reduced glutathione + D-Lactaldehyde <=> H+ + NADH + (R)-S-Lactoylglutathione  (cytosol)

2. D-lactate dehydrogenase, EC 1.1.1.28
   NAD+ + D-Lactate <=> H+ + NADH + Pyruvate  (cytosol)

3. acetate kinase, EC 2.7.2.1, 2.7.2.15
   ATP + Acetate <=> ADP + Acetyl phosphate  (cytosol)

4. phosphotransacetylase, EC 2.3.1.8
   Acetyl-CoA + Phosphate <=> CoA + Acetyl phosphate  (cytosol)

5. acetyl-CoA synthetase, EC 6.2.1.1
   ATP + CoA + Acetate => Diphosphate + Acetyl-CoA + AMP  (cytosol)

Subsystem: Pyruvate metabolism